One subsystem of Gut microbiome atlas model msp_0551, a genome-scale metabolic model of [Eubacterium] sp. CAG:192 (metagenomic species pangenome msp_0551): 5 reactions.
The model file names no subsystems; reactions are grouped by the subsystem or pathway that their identifiers have in BiGG, VMH, KEGG or MetaCyc, so a group may be only a fragment of its pathway.

1. 4-hydroxyphenylacetate,NADH:oxygen oxidoreductase (3-hydroxylating), EC 1.14.13.3
   NADH + O2 + H+ + 4-Hydroxyphenylacetate → H2O + NAD + Homoprotocatechuate  (cytosol)

2. 4-Hydroxyphenylacetate:CoA ligase (AMP-forming), EC 6.2.1.30, 6.2.1.-
   ATP + CoA + H+ + 4-Hydroxyphenylacetate → PPi + AMP + 4-Hydroxyphenylacetyl-CoA  (cytosol)

3. 3-Hydroxyphenylacetate,NADH:oxygen oxidoreductase (3-hydroxylating), EC 1.14.13.3
   NADH + O2 + H+ + 3-Hydroxyphenylacetate → H2O + NAD + Homoprotocatechuate  (cytosol)

4. 4-Hydroxyphenylethanol:NAD+ oxidoreductase, EC 1.1.1.90
   NADH + H+ + 4-Hydroxyphenylacetaldehyde → NAD + Tyrosol  (cytosol)

5. 3,4-Dihydroxyphenylethyleneglycol:NAD+ oxidoreductase, EC 1.1.1.1
   NADH + H+ + 3,4-Dihydroxymandelaldehyde → NAD + 3,4-Dihydroxyphenylethyleneglycol  (cytosol)

Subsystem: Tyrosine metabolism